Cardiolipin Biosynthesis CL(20:3(11Z,14Z,17Z)/20:3(11Z,14Z,17Z)/22:6(4Z,7Z,10Z,13Z,16Z,19Z)/14:0) (SMP0333468)

Organism: Mus musculus
Category: Metabolite Pathway / Metabolic

Summary
Cardiolipin (CL) is an important component of the inner mitochondrial membrane where it constitutes about 20% of the total lipid composition. It is essential for the optimal function of numerous enzymes that are involved in mitochondrial energy metabolism (Wikipedia). Cardiolipin biosynthesis occurs mainly in the mitochondria, but there also exists an alternative synthesis route for CDP-diacylglycerol that takes place in the endoplasmic reticulum. This second route may supplement this pathway. All membrane-localized enzymes are coloured dark green in the image. First, dihydroxyacetone phosphate (or glycerone phosphate) from glycolysis is used by the cytosolic enzyme glycerol-3-phosphate dehydrogenase [NAD(+)] to synthesize sn-glycerol 3-phosphate. Second, the mitochondrial outer membrane enzyme glycerol-3-phosphate acyltransferase esterifies an acyl-group to the sn-1 position of sn-glycerol 3-phosphate to form 1-acyl-sn-glycerol 3-phosphate (lysophosphatidic acid or LPA). Third, the enzyme 1-acyl-sn-glycerol-3-phosphate acyltransferase converts LPA into phosphatidic acid (PA or 1,2-diacyl-sn-glycerol 3-phosphate) by esterifying an acyl-group to the sn-2 position of the glycerol backbone. PA is then transferred to the inner mitochondrial membrane to continue cardiolipin synthesis. Fourth, magnesium-dependent phosphatidate cytidylyltransferase catalyzes the conversion of PA into CDP-diacylglycerol. Fifth, CDP-diacylglycerol--glycerol-3-phosphate 3-phosphatidyltransferase synthesizes phosphatidylglycerophosphate (PGP). Sixth, phosphatidylglycerophosphatase and protein-tyrosine phosphatase dephosphorylates PGP to form phosphatidylglycerol (PG). Last, cardiolipin synthase catalyzes the synthesis of cardiolipin by transferring a phosphatidyl group from a second CDP-diacylglycerol to PG. It requires a divalent metal cation cofactor.

References
PMID 3027100, PMID 3755721, PMID 3015943, PMID 1721057, PMID 16682971, PMID 16141072